Xylene degradation in Streptococcus pneumoniae (strain ATCC 700669 / Spain 23F-1)
Subsystem of Path2Models BMID000000141326, a genome-scale metabolic model of Streptococcus pneumoniae (strain ATCC 700669 / Spain 23F-1). It holds 2 reactions and 3 genes.
The model assigns no subsystems; reactions are grouped by the KEGG pathway of their KEGG reaction, so a group may be only a fragment of its pathway. Arrows are two-way because the pipeline did not curate directions.

1. acetaldehyde:NAD+ oxidoreductase (CoA-acetylating), EC 1.2.1.10
   H(+) + NADH(2-) + acetyl-CoA(4-) ⇌ CoA + acetaldehyde + NAD(+)  (intracellular)
   Genes: SPN23F_20460 or MetaCyc_GJFJ_1993_MONOMER

2. 2-Hydroxy-5-methyl-cis,cis-muconate 2-Oxo-5-methyl-cis-muconate isomerase, EC 5.3.2.-
   2-Hydroxy-5-methyl-cis,cis-muconate ⇌ 5-methyl-2-oxo-3-hexene-1,6-dioate  (intracellular)
   Genes: SPN23F_09410